One subsystem of 382_genome (pavan-kumar-s/community_modelling), a genome-scale metabolic model of an organism or community that the file does not name: 25 reactions and 1 gene.

1. Phosphatidylcholine 2-acylhydrolase, EC 3.1.1.4
   H2O + Lecithin ⇌ H+ + Carboxylic acid + 2-Lysolecithin  (cytosol)
   Genes: NODE_1_2565139_2565963
   KEGG R01313, R01315; MetaNetX MNXR106918

2. Plasmenylethanolamine 2-acylhydrolase, EC 3.1.1.4
   H2O + Plasmenylethanolamine ⇌ H+ + Carboxylic acid + 1-Alkenylglycerophosphoethanolamine  (cytosol)
   Genes: NODE_1_2565139_2565963
   KEGG R07379; MetaNetX MNXR111036

3. Plasmanylcholine 2-acylhydrolase, EC 3.1.1.4
   H2O + 1-Radyl-2-acyl-sn-glycero-3-phosphocholine ⇌ H+ + Carboxylic acid + 1-Alkyl-sn-glycero-3-phosphocholine  (cytosol)
   Genes: NODE_1_2565139_2565963
   MetaNetX MNXR111044

4. Plasmenylcholine 2-acylhydrolase, EC 3.1.1.4
   H2O + Plasmenylcholine ⇌ H+ + Carboxylic acid + 1-Alkenylglycerophosphocholine  (cytosol)
   Genes: NODE_1_2565139_2565963
   KEGG R03107; MetaNetX MNXR107951

5. Plasmenylcholine 2-acylhydrolase, EC 3.1.1.4
   H2O + Plasmenylcholine ⇌ H+ + 1-Alkenylglycerophosphocholine + Alkanate  (cytosol)
   Genes: NODE_1_2565139_2565963
   KEGG R03107; MetaNetX MNXR107951

6. Phospholipase A2 (phosphatidate, n-C12:0) (periplasm), EC 3.1.1.4
   H2O + 1,2-didodecanoyl-sn-glycerol 3-phosphate → 2 H+ + ddca + 1-dodecanoyl-sn-glycerol 3-phosphate  (cytosol)
   Genes: NODE_1_2565139_2565963

7. Phospholipase A2 (phosphatidate, n-C14:0) (periplasm), EC 3.1.1.4
   H2O + 1,2-ditetradecanoyl-sn-glycerol 3-phosphate → 2 H+ + Myristic acid + 1-tetradecanoyl-sn-glycerol 3-phosphate  (cytosol)
   Genes: NODE_1_2565139_2565963

8. Phospholipase A2 (phosphatidate, n-C14:1) (periplasm), EC 3.1.1.4
   H2O + 1,2-ditetradec-7-enoyl-sn-glycerol 3-phosphate → H+ + 1-tetradec-7-enoyl-sn-glycerol 3-phosphate + tetradecenoate  (cytosol)
   Genes: NODE_1_2565139_2565963

9. Phospholipase A2 (phosphatidate, n-C16:0) (periplasm), EC 3.1.1.4
   H2O + 1,2-dihexadecanoyl-sn-glycerol 3-phosphate → H+ + Palmitate + 1-hexadecanoyl-sn-glycerol 3-phosphate  (cytosol)
   Genes: NODE_1_2565139_2565963

10. Phospholipase A2 (phosphatidate, n-C16:1) (periplasm), EC 3.1.1.4
   H2O + 1,2-dihexadec-9-enoyl-sn-glycerol 3-phosphate → H+ + 1-hexadec-9-enoyl-sn-glycerol 3-phosphate + hexadecenoate  (cytosol)
   Genes: NODE_1_2565139_2565963

11. Phospholipase A2 (phosphatidate, n-C18:0) (periplasm), EC 3.1.1.4
   H2O + 1,2-dioctadecanoyl-sn-glycerol 3-phosphate → 2 H+ + 1-octadecanoyl-sn-glycerol 3-phosphate + ocdca  (cytosol)
   Genes: NODE_1_2565139_2565963

12. Phospholipase A2 (phosphatidate, n-C18:1) (periplasm), EC 3.1.1.4
   H2O + 1,2-dioctadec-11-enoyl-sn-glycerol 3-phosphate → H+ + 1-octadec-11-enoyl-sn-glycerol 3-phosphate + octadecenoate  (cytosol)
   Genes: NODE_1_2565139_2565963

13. Phospholipase A2 (phosphatidylethanolamine, n-C12:0) (periplasm), EC 3.1.1.4
   H2O + phosphatidylethanolamine didodecanoyl → H+ + ddca + 1-Acyl-sn-glycero-3-phosphoethanolamine dodecanoyl  (cytosol)
   Genes: NODE_1_2565139_2565963

14. Phospholipase A2 (phosphatidylethanolamine, n-C14:0) (periplasm), EC 3.1.1.4
   H2O + phosphatidylethanolamine ditetradecanoyl → H+ + Myristic acid + 1-Acyl-sn-glycero-3-phosphoethanolamine tetradecanoyl  (cytosol)
   Genes: NODE_1_2565139_2565963

15. Phospholipase A2 (phosphatidylethanolamine, n-C14:1) (periplasm), EC 3.1.1.4
   H2O + phosphatidylethanolamine ditetradec-7-enoyl → H+ + tetradecenoate + 1-Acyl-sn-glycero-3-phosphoethanolamine tetradec-7-enoyl  (cytosol)
   Genes: NODE_1_2565139_2565963

16. Phospholipase A2 (phosphatidylethanolamine, n-C16:0) (periplasm), EC 3.1.1.4
   H2O + phosphatidylethanolamine dihexadecanoyl → H+ + Palmitate + 1-Acyl-sn-glycero-3-phosphoethanolamine hexadecanoyl  (cytosol)
   Genes: NODE_1_2565139_2565963

17. Phospholipase A2 (phosphatidylethanolamine, n-C16:1) (periplasm), EC 3.1.1.4
   H2O + phosphatidylethanolamine dihexadec-9enoyl → H+ + hexadecenoate + 1-Acyl-sn-glycero-3-phosphoethanolamine hexadec-9-enoyl  (cytosol)
   Genes: NODE_1_2565139_2565963

18. Phospholipase A2 (phosphatidylethanolamine, n-C18:1) (periplasm), EC 3.1.1.4
   H2O + phosphatidylethanolamine dioctadec-11-enoyl → H+ + octadecenoate + L-2-Lysophosphatidylethanolamine  (cytosol)
   Genes: NODE_1_2565139_2565963

19. Phospholipase A2 (phosphatidylglycerol, n-C12:0) (periplasm), EC 3.1.1.4
   H2O + Phosphatidylglycerol didodecanoyl → H+ + ddca + 1-Acyl-sn-glycero-3-phosphoglycerol dodecanoyl  (cytosol)
   Genes: NODE_1_2565139_2565963

20. Phospholipase A2 (phosphatidylglycerol, n-C14:0) (periplasm), EC 3.1.1.4
   H2O + Phosphatidylglycerol ditetradecanoyl → H+ + Myristic acid + 1-Acyl-sn-glycero-3-phosphoglycerol tetradecanoyl  (cytosol)
   Genes: NODE_1_2565139_2565963

21. Phospholipase A2 (phosphatidylglycerol, n-C14:1) (periplasm), EC 3.1.1.4
   H2O + Phosphatidylglycerol ditetradec-7-enoyl → H+ + tetradecenoate + 1-Acyl-sn-glycero-3-phosphoglycerol tetradec-7-enoyl  (cytosol)
   Genes: NODE_1_2565139_2565963

22. Phospholipase A2 (phosphatidylglycerol, n-C16:0) (periplasm), EC 3.1.1.4
   H2O + Phosphatidylglycerol dihexadecanoyl → H+ + Palmitate + 1-Acyl-sn-glycero-3-phosphoglycerol hexadecanoyl  (cytosol)
   Genes: NODE_1_2565139_2565963

23. Phospholipase A2 (phosphatidylglycerol, n-C16:1) (periplasm), EC 3.1.1.4
   H2O + Phosphatidylglycerol dihexadec-9-enoyl → H+ + hexadecenoate + 1-Acyl-sn-glycero-3-phosphoglycerol hexadec-9-enoyl  (cytosol)
   Genes: NODE_1_2565139_2565963

24. Phospholipase A2 (phosphatidylglycerol, n-C18:0) (periplasm), EC 3.1.1.4
   H2O + Phosphatidylglycerol dioctadecanoyl → H+ + ocdca + 1-Acyl-sn-glycero-3-phosphoglycerol octadecanoyl  (cytosol)
   Genes: NODE_1_2565139_2565963

25. Phospholipase A2 (phosphatidylglycerol, n-C18:1) (periplasm), EC 3.1.1.4
   H2O + Phosphatidylglycerol dioctadec-11-enoyl → H+ + octadecenoate + 1-Acyl-sn-glycero-3-phosphoglycerol octadec-11-enoyl  (cytosol)
   Genes: NODE_1_2565139_2565963

Subsystem: aspirin triggered resolvin D biosynthesis